One subsystem of Path2Models BMID000000141134, a genome-scale metabolic model of Clostridium cellulovorans (strain ATCC 35296 / DSM 3052 / OCM 3 / 743B): 3 reactions and 5 genes.
The model assigns no subsystems; reactions are grouped by the KEGG pathway of their KEGG reaction, so a group may be only a fragment of its pathway. Arrows are two-way because the pipeline did not curate directions.

1. Digalactosylceramide galactohydrolase, EC 3.2.1.22
   H2O + lactosyl-N-acylsphingosine ⇌ D-galactosyl-N-acylsphingosine + D-galactopyranose  (intracellular)
   Genes: Clocel_0560 or Clocel_2511 or Clocel_2787 or Clocel_2800

2. R06099, EC 3.2.1.23
   H2O + lactosyl-N-acylsphingosine ⇌ beta-D-glucosyl-(1<->1)-ceramide + D-galactopyranose  (intracellular)
   Genes: Clocel_4083

3. UDP-galactose:beta-D-glucosyl-(1<->1)-ceramide beta-1,4-galactosyltransferase, EC 2.4.1.274, 2.4.1.275
   H(+) + UDP + lactosyl-N-acylsphingosine ⇌ beta-D-glucosyl-(1<->1)-ceramide + UDP-alpha-D-galactose  (intracellular)
   Genes: Clocel_4083

Genes: Clocel_0560, Clocel_2511, Clocel_2787, Clocel_2800, Clocel_4083

Subsystem: Sphingolipid metabolism